Organism: Saccharomyces cerevisiae S288C
Source: YMDB

Proteins:
Probable 1-acyl-sn-glycerol-3-phosphate acyltransferase (SLC1, YDL052C, P33333); Glycerol-3-phosphate O-acyltransferase 1 (GPT1, YBL011W, P32784); Glycerol-3-phosphate O-acyltransferase 2 (GPT2, YKR067W, P36148); Lysophospholipid acyltransferase (ALE1, YOR175C, Q08548); CDP-diacylglycerol--glycerol-3-phosphate 3-phosphatidyltransferase (PGS1, YCL004W, P25578); Phosphatidate cytidylyltransferase (CDS1, YBR029C, P38221); Cardiolipin synthase (CRD1, YDL142C, Q07560); Lipase 5 (TGL5, YOR081C, Q12043); Lipase 4 (TGL4, YKR089C, P36165); Phosphatidylglycerophosphatase GEP4, mitochondrial (GEP4, YHR100C, P38812); Taz1p (N1NWI7); Cld1p (N1P9W4); Mitochondrial distribution and morphology protein 35 (MDM35, YKL053C-A, O60200); Mitochondrial distribution and morphology protein 10 (MDM10, YAL010C, P18409); Maintenance of mitochondrial morphology protein 1 (MMM1, YLL006W, P41800); Mitochondrial distribution and morphology protein 34 (MDM34, YGL219C, P53083); Phosphatidate cytidylyltransferase, mitochondrial (TAM41, YGR046W, P53230); Protein UPS1, mitochondrial (UPS1, YLR193C, Q05776); Lysophosphatidic acid:oleoyl-CoA acyltransferase 1 (LOA1, YPR139C, Q06508); Mitochondrial distribution and morphology protein 12 (MDM12, YOL009C, Q92328)

Metabolites:
Coenzyme A; Glycerol 3-phosphate; Pyrophosphate; LPA(16:0/0:0); Cytidine triphosphate; Palmityl-CoA; Dihydroxyacetone phosphate; Cytidine monophosphate; NADPH; NADP; hexadec-2-enoyl-CoA; palmitoyl-CoA; hydron; water; phosphate; PA(16:0/16:1(9Z)); CL(14:0/14:1(9Z)/20:1(11Z)/22:0); 1-MLCL(0:0/16:0/16:0/16:0); 2-MLCL(16:0/16:0/16:0/0:0); CDP-DG(14:0/14:1(9Z)); CDP-DG(20:1(11Z)/22:0); PA(14:0/14:1(9Z)); PGP(16:0/16:0); PG(16:0/16:0); Glycerone phosphate

Reactions of these enzymes among the pathway's metabolites:
1. PA(14:0/14:1(9Z)) + Hydrogen Ion + Cytidine triphosphate => Pyrophosphate + CDP-DG(14:0/14:1(9Z)); enzyme: Phosphatidate cytidylyltransferase (CDS1), Phosphatidate cytidylyltransferase, mitochondrial (TAM41)
2. CDP-DG(14:0/14:1(9Z)) + Glycerol 3-phosphate => PGP(16:0/16:0) + Hydrogen Ion + Cytidine monophosphate; enzyme: CDP-diacylglycerol--glycerol-3-phosphate 3-phosphatidyltransferase (PGS1)
3. PGP(16:0/16:0) + water => phosphate + PG(16:0/16:0); enzyme: Phosphatidylglycerophosphatase GEP4, mitochondrial (GEP4)
4. PG(16:0/16:0) + CDP-DG(20:1(11Z)/22:0) => Cytidine monophosphate + Hydrogen Ion + CL(14:0/14:1(9Z)/20:1(11Z)/22:0); enzyme: Cardiolipin synthase (CRD1)
5. CL(14:0/14:1(9Z)/20:1(11Z)/22:0) => 1-MLCL(0:0/16:0/16:0/16:0); enzyme: Cld1p (N1P9W4)
6. 2-MLCL(16:0/16:0/16:0/0:0) => CL(14:0/14:1(9Z)/20:1(11Z)/22:0); enzyme: Taz1p (N1NWI7)

Pathway: Cardiolipin Biosynthesis CL(14:0/14:1(9Z)/20:1(11Z)/22:0) (PW008651)